Sulfur metabolism in Streptococcus pyogenes SSI-1
Subsystem of 193567.3 (emmamglass/PATHGENN), a genome-scale metabolic model of Streptococcus pyogenes SSI-1. It holds 4 reactions and 4 genes.
The model file names no subsystems; reactions are grouped by the subsystem or pathway that their identifiers have in BiGG, VMH, KEGG or MetaCyc, so a group may be only a fragment of its pathway.
The model names genes by KEGG entries, such as roc:HF520_08895. These are probably homologs, not this organism's own genes.

- H2O + 3-phosphoadenylylsulfate → Phosphate + APS in the cytosol. 3'-Phospho-5'-Adenylyl Sulfate 3'-Phosphohydrolase (EC 3.1.3.7), encoded by roc:HF520_08895 or spg:SpyM3_0470.
- Alkanesulfonate + O2 + FMNH2 ⇌ H2O + FMN + Sulfite + RCHO in the cytosol. alkanesulfonate, reduced-FMN:oxygen oxidoreductase (EC 1.14.14.5), encoded by pam:PANA_1376.
- HCN + H2S2O3 ⇌ Thiocyanate + H+ + Sulfite in the cytosol. thiosulfate:cyanide sulfurtranserase (EC 2.8.1.1), encoded by frx:F7310_00590.
- 3 H2O + H2S + 6 Oxidizedferredoxin ⇌ 6 H+ + Sulfite + 6 Reducedferredoxin in the cytosol. Hydrogen-sulfide:ferredoxin oxidoreductase (EC 1.8.7.1), no gene assigned.